Water-water cycle in an organism or community that the file does not name (part 165 of 206)
Subsystem of Model Exported from COBRA Toolbox (emilpaulitz/PCM), a genome-scale metabolic model of an organism or community that the file does not name. It holds 4779 reactions and 70 genes.

3806. photosystem II (PSII_h_EXP_4364), EC 1.10.3.9
   2 H2O, water [chloroplast] + 4 H+, proton [chloroplast] + 4 Photon [chloroplast] + 2 Plastoquinone-9 [chloroplast] + 0.00847227 prot_G00024 [chloroplast] + 0.00585607 prot_G00137 [chloroplast] + 0.00852701 prot_G00232 [chloroplast] + 0.0043989 prot_G00284 [chloroplast] + 0.00411388 prot_G00503 [chloroplast] + 0.00354605 prot_G00579 [chloroplast] + 0.0105973 prot_G00800 [chloroplast] + 0.00334461 prot_G00816 [chloroplast] + 0.00747528 prot_G01199 [chloroplast] + 0.0033811 prot_G01568 [chloroplast] + 0.0266649 prot_G01698 [chloroplast] + 0.0118793 prot_G01726 [chloroplast] + 0.0170967 prot_G01731 [chloroplast] + 0.0144323 prot_P56761 [chloroplast] + 0.00342562 prot_P56779 [chloroplast] + 0.00150243 prot_P56781 [chloroplast] + 0.0025454 prot_P56782 [chloroplast] + 0.00239724 prot_P56790 [chloroplast] + 0.00163125 prot_P60129 [chloroplast] + 0.00139477 prot_P61839 [chloroplast] + 0.00161446 prot_P62095 [chloroplast] + 0.00152104 prot_P62100 [chloroplast] + 0.00138054 prot_P62109 [chloroplast] + 0.00172321 prot_P62113 [chloroplast] -> O2, oxygen [chloroplast] + 4 H+, proton [thylakoidLumen] + 2 Plastoquinol-9 [chloroplast]
   Genes: ATTanz_1_CG10040 and ATTanz_1_CG10540 and ATTanz_1_CG10940 and ATTanz_1_CG11450 and ATTanz_1_1G15490 and ATTanz_1_1G42390 and ATTanz_1_1G59910 and ATTanz_1_1G70640 and ATTanz_1_2G14190 and ATTanz_1_2G29960 and ATTanz_1_3G30260 and ATTanz_1_3G46540 and ATTanz_1_4G14150 and AtCg00070 and AtCg00080 and AtCg00220 and AtCg00270 and AtCg00300 and AtCg00550 and AtCg00560 and AtCg00570 and AtCg00580 and AtCg00690 and AtCg00700

3807. photosystem II (PSII_h_EXP_4365), EC 1.10.3.9
   2 H2O, water [chloroplast] + 4 H+, proton [chloroplast] + 4 Photon [chloroplast] + 2 Plastoquinone-9 [chloroplast] + 0.00847227 prot_G00024 [chloroplast] + 0.00585607 prot_G00137 [chloroplast] + 0.00852701 prot_G00232 [chloroplast] + 0.0043989 prot_G00284 [chloroplast] + 0.00411388 prot_G00503 [chloroplast] + 0.00354605 prot_G00579 [chloroplast] + 0.0105973 prot_G00800 [chloroplast] + 0.00334461 prot_G00816 [chloroplast] + 0.00747528 prot_G01199 [chloroplast] + 0.0170967 prot_G01639 [chloroplast] + 0.0266649 prot_G01698 [chloroplast] + 0.0033811 prot_G01722 [chloroplast] + 0.0118793 prot_G01726 [chloroplast] + 0.0144323 prot_P56761 [chloroplast] + 0.00342562 prot_P56779 [chloroplast] + 0.00150243 prot_P56781 [chloroplast] + 0.0025454 prot_P56782 [chloroplast] + 0.00239724 prot_P56790 [chloroplast] + 0.00163125 prot_P60129 [chloroplast] + 0.00139477 prot_P61839 [chloroplast] + 0.00161446 prot_P62095 [chloroplast] + 0.00152104 prot_P62100 [chloroplast] + 0.00138054 prot_P62109 [chloroplast] + 0.00172321 prot_P62113 [chloroplast] -> O2, oxygen [chloroplast] + 4 H+, proton [thylakoidLumen] + 2 Plastoquinol-9 [chloroplast]
   Genes: ATTanz_1_CG10040 and ATTanz_1_CG10540 and ATTanz_1_CG10930 and ATTanz_1_CG11460 and ATTanz_1_1G15490 and ATTanz_1_1G42390 and ATTanz_1_1G59910 and ATTanz_1_1G70640 and ATTanz_1_2G14190 and ATTanz_1_2G29960 and ATTanz_1_3G30260 and ATTanz_1_3G46540 and ATTanz_1_4G14150 and AtCg00070 and AtCg00080 and AtCg00220 and AtCg00270 and AtCg00300 and AtCg00550 and AtCg00560 and AtCg00570 and AtCg00580 and AtCg00690 and AtCg00700

3808. photosystem II (PSII_h_EXP_4366), EC 1.10.3.9
   2 H2O, water [chloroplast] + 4 H+, proton [chloroplast] + 4 Photon [chloroplast] + 2 Plastoquinone-9 [chloroplast] + 0.00847227 prot_G00024 [chloroplast] + 0.00585607 prot_G00137 [chloroplast] + 0.00852701 prot_G00232 [chloroplast] + 0.0043989 prot_G00284 [chloroplast] + 0.00411388 prot_G00503 [chloroplast] + 0.00354605 prot_G00579 [chloroplast] + 0.0105973 prot_G00800 [chloroplast] + 0.00334461 prot_G00816 [chloroplast] + 0.00747528 prot_G01199 [chloroplast] + 0.0170967 prot_G01639 [chloroplast] + 0.0033811 prot_G01684 [chloroplast] + 0.0118793 prot_G01726 [chloroplast] + 0.014829 prot_G01779 [chloroplast] + 0.0144323 prot_P56761 [chloroplast] + 0.00342562 prot_P56779 [chloroplast] + 0.00150243 prot_P56781 [chloroplast] + 0.0025454 prot_P56782 [chloroplast] + 0.00239724 prot_P56790 [chloroplast] + 0.00163125 prot_P60129 [chloroplast] + 0.00139477 prot_P61839 [chloroplast] + 0.00161446 prot_P62095 [chloroplast] + 0.00152104 prot_P62100 [chloroplast] + 0.00138054 prot_P62109 [chloroplast] + 0.00172321 prot_P62113 [chloroplast] -> O2, oxygen [chloroplast] + 4 H+, proton [thylakoidLumen] + 2 Plastoquinol-9 [chloroplast]
   Genes: ATTanz_1_CG10040 and ATTanz_1_CG10430 and ATTanz_1_CG10930 and ATTanz_1_CG11570 and ATTanz_1_1G15490 and ATTanz_1_1G42390 and ATTanz_1_1G59910 and ATTanz_1_1G70640 and ATTanz_1_2G14190 and ATTanz_1_2G29960 and ATTanz_1_3G30260 and ATTanz_1_3G46540 and ATTanz_1_4G14150 and AtCg00070 and AtCg00080 and AtCg00220 and AtCg00270 and AtCg00300 and AtCg00550 and AtCg00560 and AtCg00570 and AtCg00580 and AtCg00690 and AtCg00700

3809. photosystem II (PSII_h_EXP_4367), EC 1.10.3.9
   2 H2O, water [chloroplast] + 4 H+, proton [chloroplast] + 4 Photon [chloroplast] + 2 Plastoquinone-9 [chloroplast] + 0.00847227 prot_G00024 [chloroplast] + 0.00585607 prot_G00137 [chloroplast] + 0.00852701 prot_G00232 [chloroplast] + 0.0043989 prot_G00284 [chloroplast] + 0.00411388 prot_G00503 [chloroplast] + 0.00354605 prot_G00579 [chloroplast] + 0.0105973 prot_G00800 [chloroplast] + 0.00334461 prot_G00816 [chloroplast] + 0.00747528 prot_G01199 [chloroplast] + 0.0118793 prot_G01589 [chloroplast] + 0.0170967 prot_G01601 [chloroplast] + 0.0033811 prot_G01636 [chloroplast] + 0.0266649 prot_G01696 [chloroplast] + 0.0144323 prot_P56761 [chloroplast] + 0.00342562 prot_P56779 [chloroplast] + 0.00150243 prot_P56781 [chloroplast] + 0.0025454 prot_P56782 [chloroplast] + 0.00239724 prot_P56790 [chloroplast] + 0.00163125 prot_P60129 [chloroplast] + 0.00139477 prot_P61839 [chloroplast] + 0.00161446 prot_P62095 [chloroplast] + 0.00152104 prot_P62100 [chloroplast] + 0.00138054 prot_P62109 [chloroplast] + 0.00172321 prot_P62113 [chloroplast] -> O2, oxygen [chloroplast] + 4 H+, proton [thylakoidLumen] + 2 Plastoquinol-9 [chloroplast]
   Genes: ATTanz_1_CG10300 and ATTanz_1_CG10590 and ATTanz_1_CG11030 and ATTanz_1_CG11040 and ATTanz_1_1G15490 and ATTanz_1_1G42390 and ATTanz_1_1G59910 and ATTanz_1_1G70640 and ATTanz_1_2G14190 and ATTanz_1_2G29960 and ATTanz_1_3G30260 and ATTanz_1_3G46540 and ATTanz_1_4G14150 and AtCg00070 and AtCg00080 and AtCg00220 and AtCg00270 and AtCg00300 and AtCg00550 and AtCg00560 and AtCg00570 and AtCg00580 and AtCg00690 and AtCg00700

3810. photosystem II (PSII_h_EXP_4368), EC 1.10.3.9
   2 H2O, water [chloroplast] + 4 H+, proton [chloroplast] + 4 Photon [chloroplast] + 2 Plastoquinone-9 [chloroplast] + 0.00847227 prot_G00024 [chloroplast] + 0.00585607 prot_G00137 [chloroplast] + 0.00852701 prot_G00232 [chloroplast] + 0.0043989 prot_G00284 [chloroplast] + 0.00411388 prot_G00503 [chloroplast] + 0.00354605 prot_G00579 [chloroplast] + 0.0105973 prot_G00800 [chloroplast] + 0.00334461 prot_G00816 [chloroplast] + 0.00747528 prot_G01199 [chloroplast] + 0.0118793 prot_G01575 [chloroplast] + 0.0266649 prot_G01698 [chloroplast] + 0.0170967 prot_G01717 [chloroplast] + 0.0033811 prot_G01740 [chloroplast] + 0.0144323 prot_P56761 [chloroplast] + 0.00342562 prot_P56779 [chloroplast] + 0.00150243 prot_P56781 [chloroplast] + 0.0025454 prot_P56782 [chloroplast] + 0.00239724 prot_P56790 [chloroplast] + 0.00163125 prot_P60129 [chloroplast] + 0.00139477 prot_P61839 [chloroplast] + 0.00161446 prot_P62095 [chloroplast] + 0.00152104 prot_P62100 [chloroplast] + 0.00138054 prot_P62109 [chloroplast] + 0.00172321 prot_P62113 [chloroplast] -> O2, oxygen [chloroplast] + 4 H+, proton [thylakoidLumen] + 2 Plastoquinol-9 [chloroplast]
   Genes: ATTanz_1_CG10110 and ATTanz_1_CG10540 and ATTanz_1_CG11150 and ATTanz_1_CG11160 and ATTanz_1_1G15490 and ATTanz_1_1G42390 and ATTanz_1_1G59910 and ATTanz_1_1G70640 and ATTanz_1_2G14190 and ATTanz_1_2G29960 and ATTanz_1_3G30260 and ATTanz_1_3G46540 and ATTanz_1_4G14150 and AtCg00070 and AtCg00080 and AtCg00220 and AtCg00270 and AtCg00300 and AtCg00550 and AtCg00560 and AtCg00570 and AtCg00580 and AtCg00690 and AtCg00700

3811. photosystem II (PSII_h_EXP_4369), EC 1.10.3.9
   2 H2O, water [chloroplast] + 4 H+, proton [chloroplast] + 4 Photon [chloroplast] + 2 Plastoquinone-9 [chloroplast] + 0.00847227 prot_G00024 [chloroplast] + 0.00585607 prot_G00137 [chloroplast] + 0.00852701 prot_G00232 [chloroplast] + 0.0043989 prot_G00284 [chloroplast] + 0.00411388 prot_G00503 [chloroplast] + 0.00354605 prot_G00579 [chloroplast] + 0.0105973 prot_G00800 [chloroplast] + 0.00334461 prot_G00816 [chloroplast] + 0.00747528 prot_G01199 [chloroplast] + 0.0033811 prot_G01636 [chloroplast] + 0.0118793 prot_G01726 [chloroplast] + 0.0170967 prot_G01731 [chloroplast] + 0.014829 prot_G01779 [chloroplast] + 0.0144323 prot_P56761 [chloroplast] + 0.00342562 prot_P56779 [chloroplast] + 0.00150243 prot_P56781 [chloroplast] + 0.0025454 prot_P56782 [chloroplast] + 0.00239724 prot_P56790 [chloroplast] + 0.00163125 prot_P60129 [chloroplast] + 0.00139477 prot_P61839 [chloroplast] + 0.00161446 prot_P62095 [chloroplast] + 0.00152104 prot_P62100 [chloroplast] + 0.00138054 prot_P62109 [chloroplast] + 0.00172321 prot_P62113 [chloroplast] -> O2, oxygen [chloroplast] + 4 H+, proton [thylakoidLumen] + 2 Plastoquinol-9 [chloroplast]
   Genes: ATTanz_1_CG10040 and ATTanz_1_CG10430 and ATTanz_1_CG11040 and ATTanz_1_CG11450 and ATTanz_1_1G15490 and ATTanz_1_1G42390 and ATTanz_1_1G59910 and ATTanz_1_1G70640 and ATTanz_1_2G14190 and ATTanz_1_2G29960 and ATTanz_1_3G30260 and ATTanz_1_3G46540 and ATTanz_1_4G14150 and AtCg00070 and AtCg00080 and AtCg00220 and AtCg00270 and AtCg00300 and AtCg00550 and AtCg00560 and AtCg00570 and AtCg00580 and AtCg00690 and AtCg00700

3812. photosystem II (PSII_h_EXP_437), EC 1.10.3.9
   2 H2O, water [chloroplast] + 4 H+, proton [chloroplast] + 4 Photon [chloroplast] + 2 Plastoquinone-9 [chloroplast] + 0.00847227 prot_G00024 [chloroplast] + 0.00585607 prot_G00137 [chloroplast] + 0.00852701 prot_G00232 [chloroplast] + 0.0043989 prot_G00284 [chloroplast] + 0.00411388 prot_G00503 [chloroplast] + 0.00354605 prot_G00579 [chloroplast] + 0.00334461 prot_G00816 [chloroplast] + 0.00721216 prot_G01079 [chloroplast] + 0.0106338 prot_G01365 [chloroplast] + 0.0033811 prot_G01568 [chloroplast] + 0.0106965 prot_G01588 [chloroplast] + 0.0266649 prot_G01696 [chloroplast] + 0.0170967 prot_G01731 [chloroplast] + 0.0144323 prot_P56761 [chloroplast] + 0.00342562 prot_P56779 [chloroplast] + 0.00150243 prot_P56781 [chloroplast] + 0.0025454 prot_P56782 [chloroplast] + 0.00239724 prot_P56790 [chloroplast] + 0.00163125 prot_P60129 [chloroplast] + 0.00139477 prot_P61839 [chloroplast] + 0.00161446 prot_P62095 [chloroplast] + 0.00152104 prot_P62100 [chloroplast] + 0.00138054 prot_P62109 [chloroplast] + 0.00172321 prot_P62113 [chloroplast] -> O2, oxygen [chloroplast] + 4 H+, proton [thylakoidLumen] + 2 Plastoquinol-9 [chloroplast]
   Genes: ATTanz_1_CG10360 and ATTanz_1_CG10590 and ATTanz_1_CG10940 and ATTanz_1_CG11450 and ATTanz_1_1G15490 and ATTanz_1_1G42390 and ATTanz_1_1G59910 and ATTanz_1_1G70640 and ATTanz_1_2G14190 and ATTanz_1_2G29960 and ATTanz_1_3G30260 and ATTanz_1_4G28350 and ATTanz_1_5G66040 and AtCg00070 and AtCg00080 and AtCg00220 and AtCg00270 and AtCg00300 and AtCg00550 and AtCg00560 and AtCg00570 and AtCg00580 and AtCg00690 and AtCg00700

3813. photosystem II (PSII_h_EXP_4370), EC 1.10.3.9
   2 H2O, water [chloroplast] + 4 H+, proton [chloroplast] + 4 Photon [chloroplast] + 2 Plastoquinone-9 [chloroplast] + 0.00847227 prot_G00024 [chloroplast] + 0.00585607 prot_G00137 [chloroplast] + 0.00852701 prot_G00232 [chloroplast] + 0.0043989 prot_G00284 [chloroplast] + 0.00411388 prot_G00503 [chloroplast] + 0.00354605 prot_G00579 [chloroplast] + 0.0105973 prot_G00800 [chloroplast] + 0.00334461 prot_G00816 [chloroplast] + 0.00747528 prot_G01199 [chloroplast] + 0.0170967 prot_G01601 [chloroplast] + 0.0033811 prot_G01722 [chloroplast] + 0.0118793 prot_G01726 [chloroplast] + 0.014829 prot_G01779 [chloroplast] + 0.0144323 prot_P56761 [chloroplast] + 0.00342562 prot_P56779 [chloroplast] + 0.00150243 prot_P56781 [chloroplast] + 0.0025454 prot_P56782 [chloroplast] + 0.00239724 prot_P56790 [chloroplast] + 0.00163125 prot_P60129 [chloroplast] + 0.00139477 prot_P61839 [chloroplast] + 0.00161446 prot_P62095 [chloroplast] + 0.00152104 prot_P62100 [chloroplast] + 0.00138054 prot_P62109 [chloroplast] + 0.00172321 prot_P62113 [chloroplast] -> O2, oxygen [chloroplast] + 4 H+, proton [thylakoidLumen] + 2 Plastoquinol-9 [chloroplast]
   Genes: ATTanz_1_CG10040 and ATTanz_1_CG10430 and ATTanz_1_CG11030 and ATTanz_1_CG11460 and ATTanz_1_1G15490 and ATTanz_1_1G42390 and ATTanz_1_1G59910 and ATTanz_1_1G70640 and ATTanz_1_2G14190 and ATTanz_1_2G29960 and ATTanz_1_3G30260 and ATTanz_1_3G46540 and ATTanz_1_4G14150 and AtCg00070 and AtCg00080 and AtCg00220 and AtCg00270 and AtCg00300 and AtCg00550 and AtCg00560 and AtCg00570 and AtCg00580 and AtCg00690 and AtCg00700

3814. photosystem II (PSII_h_EXP_4371), EC 1.10.3.9
   2 H2O, water [chloroplast] + 4 H+, proton [chloroplast] + 4 Photon [chloroplast] + 2 Plastoquinone-9 [chloroplast] + 0.00847227 prot_G00024 [chloroplast] + 0.00585607 prot_G00137 [chloroplast] + 0.00852701 prot_G00232 [chloroplast] + 0.0043989 prot_G00284 [chloroplast] + 0.00411388 prot_G00503 [chloroplast] + 0.00354605 prot_G00579 [chloroplast] + 0.0105973 prot_G00800 [chloroplast] + 0.00334461 prot_G00816 [chloroplast] + 0.00747528 prot_G01199 [chloroplast] + 0.0033811 prot_G01568 [chloroplast] + 0.0106965 prot_G01588 [chloroplast] + 0.0266649 prot_G01619 [chloroplast] + 0.0170967 prot_G01717 [chloroplast] + 0.0144323 prot_P56761 [chloroplast] + 0.00342562 prot_P56779 [chloroplast] + 0.00150243 prot_P56781 [chloroplast] + 0.0025454 prot_P56782 [chloroplast] + 0.00239724 prot_P56790 [chloroplast] + 0.00163125 prot_P60129 [chloroplast] + 0.00139477 prot_P61839 [chloroplast] + 0.00161446 prot_P62095 [chloroplast] + 0.00152104 prot_P62100 [chloroplast] + 0.00138054 prot_P62109 [chloroplast] + 0.00172321 prot_P62113 [chloroplast] -> O2, oxygen [chloroplast] + 4 H+, proton [thylakoidLumen] + 2 Plastoquinol-9 [chloroplast]
   Genes: ATTanz_1_CG10360 and ATTanz_1_CG10500 and ATTanz_1_CG10940 and ATTanz_1_CG11150 and ATTanz_1_1G15490 and ATTanz_1_1G42390 and ATTanz_1_1G59910 and ATTanz_1_1G70640 and ATTanz_1_2G14190 and ATTanz_1_2G29960 and ATTanz_1_3G30260 and ATTanz_1_3G46540 and ATTanz_1_4G14150 and AtCg00070 and AtCg00080 and AtCg00220 and AtCg00270 and AtCg00300 and AtCg00550 and AtCg00560 and AtCg00570 and AtCg00580 and AtCg00690 and AtCg00700

3815. photosystem II (PSII_h_EXP_4372), EC 1.10.3.9
   2 H2O, water [chloroplast] + 4 H+, proton [chloroplast] + 4 Photon [chloroplast] + 2 Plastoquinone-9 [chloroplast] + 0.00847227 prot_G00024 [chloroplast] + 0.00585607 prot_G00137 [chloroplast] + 0.00852701 prot_G00232 [chloroplast] + 0.0043989 prot_G00284 [chloroplast] + 0.00411388 prot_G00503 [chloroplast] + 0.00354605 prot_G00579 [chloroplast] + 0.0105973 prot_G00800 [chloroplast] + 0.00334461 prot_G00816 [chloroplast] + 0.00747528 prot_G01199 [chloroplast] + 0.0106965 prot_G01588 [chloroplast] + 0.0266649 prot_G01619 [chloroplast] + 0.0170967 prot_G01639 [chloroplast] + 0.0033811 prot_G01740 [chloroplast] + 0.0144323 prot_P56761 [chloroplast] + 0.00342562 prot_P56779 [chloroplast] + 0.00150243 prot_P56781 [chloroplast] + 0.0025454 prot_P56782 [chloroplast] + 0.00239724 prot_P56790 [chloroplast] + 0.00163125 prot_P60129 [chloroplast] + 0.00139477 prot_P61839 [chloroplast] + 0.00161446 prot_P62095 [chloroplast] + 0.00152104 prot_P62100 [chloroplast] + 0.00138054 prot_P62109 [chloroplast] + 0.00172321 prot_P62113 [chloroplast] -> O2, oxygen [chloroplast] + 4 H+, proton [thylakoidLumen] + 2 Plastoquinol-9 [chloroplast]
   Genes: ATTanz_1_CG10360 and ATTanz_1_CG10500 and ATTanz_1_CG10930 and ATTanz_1_CG11160 and ATTanz_1_1G15490 and ATTanz_1_1G42390 and ATTanz_1_1G59910 and ATTanz_1_1G70640 and ATTanz_1_2G14190 and ATTanz_1_2G29960 and ATTanz_1_3G30260 and ATTanz_1_3G46540 and ATTanz_1_4G14150 and AtCg00070 and AtCg00080 and AtCg00220 and AtCg00270 and AtCg00300 and AtCg00550 and AtCg00560 and AtCg00570 and AtCg00580 and AtCg00690 and AtCg00700

3816. photosystem II (PSII_h_EXP_4373), EC 1.10.3.9
   2 H2O, water [chloroplast] + 4 H+, proton [chloroplast] + 4 Photon [chloroplast] + 2 Plastoquinone-9 [chloroplast] + 0.00847227 prot_G00024 [chloroplast] + 0.00585607 prot_G00137 [chloroplast] + 0.00852701 prot_G00232 [chloroplast] + 0.0043989 prot_G00284 [chloroplast] + 0.00411388 prot_G00503 [chloroplast] + 0.00354605 prot_G00579 [chloroplast] + 0.0105973 prot_G00800 [chloroplast] + 0.00334461 prot_G00816 [chloroplast] + 0.00747528 prot_G01199 [chloroplast] + 0.0162694 prot_G01576 [chloroplast] + 0.0106965 prot_G01588 [chloroplast] + 0.0266649 prot_G01619 [chloroplast] + 0.0033811 prot_G01765 [chloroplast] + 0.0144323 prot_P56761 [chloroplast] + 0.00342562 prot_P56779 [chloroplast] + 0.00150243 prot_P56781 [chloroplast] + 0.0025454 prot_P56782 [chloroplast] + 0.00239724 prot_P56790 [chloroplast] + 0.00163125 prot_P60129 [chloroplast] + 0.00139477 prot_P61839 [chloroplast] + 0.00161446 prot_P62095 [chloroplast] + 0.00152104 prot_P62100 [chloroplast] + 0.00138054 prot_P62109 [chloroplast] + 0.00172321 prot_P62113 [chloroplast] -> O2, oxygen [chloroplast] + 4 H+, proton [thylakoidLumen] + 2 Plastoquinol-9 [chloroplast]
   Genes: ATTanz_1_CG10360 and ATTanz_1_CG10500 and ATTanz_1_CG10730 and ATTanz_1_CG11360 and ATTanz_1_1G15490 and ATTanz_1_1G42390 and ATTanz_1_1G59910 and ATTanz_1_1G70640 and ATTanz_1_2G14190 and ATTanz_1_2G29960 and ATTanz_1_3G30260 and ATTanz_1_3G46540 and ATTanz_1_4G14150 and AtCg00070 and AtCg00080 and AtCg00220 and AtCg00270 and AtCg00300 and AtCg00550 and AtCg00560 and AtCg00570 and AtCg00580 and AtCg00690 and AtCg00700

3817. photosystem II (PSII_h_EXP_4374), EC 1.10.3.9
   2 H2O, water [chloroplast] + 4 H+, proton [chloroplast] + 4 Photon [chloroplast] + 2 Plastoquinone-9 [chloroplast] + 0.00847227 prot_G00024 [chloroplast] + 0.00585607 prot_G00137 [chloroplast] + 0.00852701 prot_G00232 [chloroplast] + 0.0043989 prot_G00284 [chloroplast] + 0.00411388 prot_G00503 [chloroplast] + 0.00354605 prot_G00579 [chloroplast] + 0.0105973 prot_G00800 [chloroplast] + 0.00334461 prot_G00816 [chloroplast] + 0.00747528 prot_G01199 [chloroplast] + 0.0118793 prot_G01575 [chloroplast] + 0.0162694 prot_G01576 [chloroplast] + 0.0033811 prot_G01684 [chloroplast] + 0.0266649 prot_G01698 [chloroplast] + 0.0144323 prot_P56761 [chloroplast] + 0.00342562 prot_P56779 [chloroplast] + 0.00150243 prot_P56781 [chloroplast] + 0.0025454 prot_P56782 [chloroplast] + 0.00239724 prot_P56790 [chloroplast] + 0.00163125 prot_P60129 [chloroplast] + 0.00139477 prot_P61839 [chloroplast] + 0.00161446 prot_P62095 [chloroplast] + 0.00152104 prot_P62100 [chloroplast] + 0.00138054 prot_P62109 [chloroplast] + 0.00172321 prot_P62113 [chloroplast] -> O2, oxygen [chloroplast] + 4 H+, proton [thylakoidLumen] + 2 Plastoquinol-9 [chloroplast]
   Genes: ATTanz_1_CG10110 and ATTanz_1_CG10540 and ATTanz_1_CG10730 and ATTanz_1_CG11570 and ATTanz_1_1G15490 and ATTanz_1_1G42390 and ATTanz_1_1G59910 and ATTanz_1_1G70640 and ATTanz_1_2G14190 and ATTanz_1_2G29960 and ATTanz_1_3G30260 and ATTanz_1_3G46540 and ATTanz_1_4G14150 and AtCg00070 and AtCg00080 and AtCg00220 and AtCg00270 and AtCg00300 and AtCg00550 and AtCg00560 and AtCg00570 and AtCg00580 and AtCg00690 and AtCg00700

3818. photosystem II (PSII_h_EXP_4375), EC 1.10.3.9
   2 H2O, water [chloroplast] + 4 H+, proton [chloroplast] + 4 Photon [chloroplast] + 2 Plastoquinone-9 [chloroplast] + 0.00847227 prot_G00024 [chloroplast] + 0.00585607 prot_G00137 [chloroplast] + 0.00852701 prot_G00232 [chloroplast] + 0.0043989 prot_G00284 [chloroplast] + 0.00411388 prot_G00503 [chloroplast] + 0.00354605 prot_G00579 [chloroplast] + 0.0105973 prot_G00800 [chloroplast] + 0.00334461 prot_G00816 [chloroplast] + 0.00747528 prot_G01199 [chloroplast] + 0.0118793 prot_G01575 [chloroplast] + 0.0170967 prot_G01673 [chloroplast] + 0.0033811 prot_G01740 [chloroplast] + 0.014829 prot_G01779 [chloroplast] + 0.0144323 prot_P56761 [chloroplast] + 0.00342562 prot_P56779 [chloroplast] + 0.00150243 prot_P56781 [chloroplast] + 0.0025454 prot_P56782 [chloroplast] + 0.00239724 prot_P56790 [chloroplast] + 0.00163125 prot_P60129 [chloroplast] + 0.00139477 prot_P61839 [chloroplast] + 0.00161446 prot_P62095 [chloroplast] + 0.00152104 prot_P62100 [chloroplast] + 0.00138054 prot_P62109 [chloroplast] + 0.00172321 prot_P62113 [chloroplast] -> O2, oxygen [chloroplast] + 4 H+, proton [thylakoidLumen] + 2 Plastoquinol-9 [chloroplast]
   Genes: ATTanz_1_CG10110 and ATTanz_1_CG10430 and ATTanz_1_CG11160 and ATTanz_1_CG11250 and ATTanz_1_1G15490 and ATTanz_1_1G42390 and ATTanz_1_1G59910 and ATTanz_1_1G70640 and ATTanz_1_2G14190 and ATTanz_1_2G29960 and ATTanz_1_3G30260 and ATTanz_1_3G46540 and ATTanz_1_4G14150 and AtCg00070 and AtCg00080 and AtCg00220 and AtCg00270 and AtCg00300 and AtCg00550 and AtCg00560 and AtCg00570 and AtCg00580 and AtCg00690 and AtCg00700

3819. photosystem II (PSII_h_EXP_4376), EC 1.10.3.9
   2 H2O, water [chloroplast] + 4 H+, proton [chloroplast] + 4 Photon [chloroplast] + 2 Plastoquinone-9 [chloroplast] + 0.00847227 prot_G00024 [chloroplast] + 0.00585607 prot_G00137 [chloroplast] + 0.00852701 prot_G00232 [chloroplast] + 0.0043989 prot_G00284 [chloroplast] + 0.00411388 prot_G00503 [chloroplast] + 0.00354605 prot_G00579 [chloroplast] + 0.0105973 prot_G00800 [chloroplast] + 0.00334461 prot_G00816 [chloroplast] + 0.00747528 prot_G01199 [chloroplast] + 0.0118793 prot_G01575 [chloroplast] + 0.0033811 prot_G01664 [chloroplast] + 0.0170967 prot_G01717 [chloroplast] + 0.014829 prot_G01779 [chloroplast] + 0.0144323 prot_P56761 [chloroplast] + 0.00342562 prot_P56779 [chloroplast] + 0.00150243 prot_P56781 [chloroplast] + 0.0025454 prot_P56782 [chloroplast] + 0.00239724 prot_P56790 [chloroplast] + 0.00163125 prot_P60129 [chloroplast] + 0.00139477 prot_P61839 [chloroplast] + 0.00161446 prot_P62095 [chloroplast] + 0.00152104 prot_P62100 [chloroplast] + 0.00138054 prot_P62109 [chloroplast] + 0.00172321 prot_P62113 [chloroplast] -> O2, oxygen [chloroplast] + 4 H+, proton [thylakoidLumen] + 2 Plastoquinol-9 [chloroplast]
   Genes: ATTanz_1_CG10110 and ATTanz_1_CG10430 and ATTanz_1_CG11150 and ATTanz_1_CG11260 and ATTanz_1_1G15490 and ATTanz_1_1G42390 and ATTanz_1_1G59910 and ATTanz_1_1G70640 and ATTanz_1_2G14190 and ATTanz_1_2G29960 and ATTanz_1_3G30260 and ATTanz_1_3G46540 and ATTanz_1_4G14150 and AtCg00070 and AtCg00080 and AtCg00220 and AtCg00270 and AtCg00300 and AtCg00550 and AtCg00560 and AtCg00570 and AtCg00580 and AtCg00690 and AtCg00700

3820. photosystem II (PSII_h_EXP_4377), EC 1.10.3.9
   2 H2O, water [chloroplast] + 4 H+, proton [chloroplast] + 4 Photon [chloroplast] + 2 Plastoquinone-9 [chloroplast] + 0.00847227 prot_G00024 [chloroplast] + 0.00585607 prot_G00137 [chloroplast] + 0.00852701 prot_G00232 [chloroplast] + 0.0043989 prot_G00284 [chloroplast] + 0.00411388 prot_G00503 [chloroplast] + 0.00354605 prot_G00579 [chloroplast] + 0.0105973 prot_G00800 [chloroplast] + 0.00334461 prot_G00816 [chloroplast] + 0.00747528 prot_G01199 [chloroplast] + 0.0266649 prot_G01619 [chloroplast] + 0.0170967 prot_G01673 [chloroplast] + 0.0118793 prot_G01726 [chloroplast] + 0.0033811 prot_G01740 [chloroplast] + 0.0144323 prot_P56761 [chloroplast] + 0.00342562 prot_P56779 [chloroplast] + 0.00150243 prot_P56781 [chloroplast] + 0.0025454 prot_P56782 [chloroplast] + 0.00239724 prot_P56790 [chloroplast] + 0.00163125 prot_P60129 [chloroplast] + 0.00139477 prot_P61839 [chloroplast] + 0.00161446 prot_P62095 [chloroplast] + 0.00152104 prot_P62100 [chloroplast] + 0.00138054 prot_P62109 [chloroplast] + 0.00172321 prot_P62113 [chloroplast] -> O2, oxygen [chloroplast] + 4 H+, proton [thylakoidLumen] + 2 Plastoquinol-9 [chloroplast]
   Genes: ATTanz_1_CG10040 and ATTanz_1_CG10500 and ATTanz_1_CG11160 and ATTanz_1_CG11250 and ATTanz_1_1G15490 and ATTanz_1_1G42390 and ATTanz_1_1G59910 and ATTanz_1_1G70640 and ATTanz_1_2G14190 and ATTanz_1_2G29960 and ATTanz_1_3G30260 and ATTanz_1_3G46540 and ATTanz_1_4G14150 and AtCg00070 and AtCg00080 and AtCg00220 and AtCg00270 and AtCg00300 and AtCg00550 and AtCg00560 and AtCg00570 and AtCg00580 and AtCg00690 and AtCg00700

3821. photosystem II (PSII_h_EXP_4378), EC 1.10.3.9
   2 H2O, water [chloroplast] + 4 H+, proton [chloroplast] + 4 Photon [chloroplast] + 2 Plastoquinone-9 [chloroplast] + 0.00847227 prot_G00024 [chloroplast] + 0.00585607 prot_G00137 [chloroplast] + 0.00852701 prot_G00232 [chloroplast] + 0.0043989 prot_G00284 [chloroplast] + 0.00411388 prot_G00503 [chloroplast] + 0.00354605 prot_G00579 [chloroplast] + 0.0105973 prot_G00800 [chloroplast] + 0.00334461 prot_G00816 [chloroplast] + 0.00747528 prot_G01199 [chloroplast] + 0.0266649 prot_G01619 [chloroplast] + 0.0033811 prot_G01664 [chloroplast] + 0.0170967 prot_G01717 [chloroplast] + 0.0118793 prot_G01726 [chloroplast] + 0.0144323 prot_P56761 [chloroplast] + 0.00342562 prot_P56779 [chloroplast] + 0.00150243 prot_P56781 [chloroplast] + 0.0025454 prot_P56782 [chloroplast] + 0.00239724 prot_P56790 [chloroplast] + 0.00163125 prot_P60129 [chloroplast] + 0.00139477 prot_P61839 [chloroplast] + 0.00161446 prot_P62095 [chloroplast] + 0.00152104 prot_P62100 [chloroplast] + 0.00138054 prot_P62109 [chloroplast] + 0.00172321 prot_P62113 [chloroplast] -> O2, oxygen [chloroplast] + 4 H+, proton [thylakoidLumen] + 2 Plastoquinol-9 [chloroplast]
   Genes: ATTanz_1_CG10040 and ATTanz_1_CG10500 and ATTanz_1_CG11150 and ATTanz_1_CG11260 and ATTanz_1_1G15490 and ATTanz_1_1G42390 and ATTanz_1_1G59910 and ATTanz_1_1G70640 and ATTanz_1_2G14190 and ATTanz_1_2G29960 and ATTanz_1_3G30260 and ATTanz_1_3G46540 and ATTanz_1_4G14150 and AtCg00070 and AtCg00080 and AtCg00220 and AtCg00270 and AtCg00300 and AtCg00550 and AtCg00560 and AtCg00570 and AtCg00580 and AtCg00690 and AtCg00700

3822. photosystem II (PSII_h_EXP_4379), EC 1.10.3.9
   2 H2O, water [chloroplast] + 4 H+, proton [chloroplast] + 4 Photon [chloroplast] + 2 Plastoquinone-9 [chloroplast] + 0.00847227 prot_G00024 [chloroplast] + 0.00585607 prot_G00137 [chloroplast] + 0.00852701 prot_G00232 [chloroplast] + 0.0043989 prot_G00284 [chloroplast] + 0.00411388 prot_G00503 [chloroplast] + 0.00354605 prot_G00579 [chloroplast] + 0.0105973 prot_G00800 [chloroplast] + 0.00334461 prot_G00816 [chloroplast] + 0.00747528 prot_G01199 [chloroplast] + 0.0162694 prot_G01576 [chloroplast] + 0.0106965 prot_G01588 [chloroplast] + 0.0033811 prot_G01664 [chloroplast] + 0.0266649 prot_G01696 [chloroplast] + 0.0144323 prot_P56761 [chloroplast] + 0.00342562 prot_P56779 [chloroplast] + 0.00150243 prot_P56781 [chloroplast] + 0.0025454 prot_P56782 [chloroplast] + 0.00239724 prot_P56790 [chloroplast] + 0.00163125 prot_P60129 [chloroplast] + 0.00139477 prot_P61839 [chloroplast] + 0.00161446 prot_P62095 [chloroplast] + 0.00152104 prot_P62100 [chloroplast] + 0.00138054 prot_P62109 [chloroplast] + 0.00172321 prot_P62113 [chloroplast] -> O2, oxygen [chloroplast] + 4 H+, proton [thylakoidLumen] + 2 Plastoquinol-9 [chloroplast]
   Genes: ATTanz_1_CG10360 and ATTanz_1_CG10590 and ATTanz_1_CG10730 and ATTanz_1_CG11260 and ATTanz_1_1G15490 and ATTanz_1_1G42390 and ATTanz_1_1G59910 and ATTanz_1_1G70640 and ATTanz_1_2G14190 and ATTanz_1_2G29960 and ATTanz_1_3G30260 and ATTanz_1_3G46540 and ATTanz_1_4G14150 and AtCg00070 and AtCg00080 and AtCg00220 and AtCg00270 and AtCg00300 and AtCg00550 and AtCg00560 and AtCg00570 and AtCg00580 and AtCg00690 and AtCg00700

3823. photosystem II (PSII_h_EXP_438), EC 1.10.3.9
   2 H2O, water [chloroplast] + 4 H+, proton [chloroplast] + 4 Photon [chloroplast] + 2 Plastoquinone-9 [chloroplast] + 0.00847227 prot_G00024 [chloroplast] + 0.00585607 prot_G00137 [chloroplast] + 0.00852701 prot_G00232 [chloroplast] + 0.0043989 prot_G00284 [chloroplast] + 0.00411388 prot_G00503 [chloroplast] + 0.00354605 prot_G00579 [chloroplast] + 0.00334461 prot_G00816 [chloroplast] + 0.00721216 prot_G01079 [chloroplast] + 0.0106338 prot_G01365 [chloroplast] + 0.0106965 prot_G01588 [chloroplast] + 0.0170967 prot_G01639 [chloroplast] + 0.0266649 prot_G01696 [chloroplast] + 0.0033811 prot_G01722 [chloroplast] + 0.0144323 prot_P56761 [chloroplast] + 0.00342562 prot_P56779 [chloroplast] + 0.00150243 prot_P56781 [chloroplast] + 0.0025454 prot_P56782 [chloroplast] + 0.00239724 prot_P56790 [chloroplast] + 0.00163125 prot_P60129 [chloroplast] + 0.00139477 prot_P61839 [chloroplast] + 0.00161446 prot_P62095 [chloroplast] + 0.00152104 prot_P62100 [chloroplast] + 0.00138054 prot_P62109 [chloroplast] + 0.00172321 prot_P62113 [chloroplast] -> O2, oxygen [chloroplast] + 4 H+, proton [thylakoidLumen] + 2 Plastoquinol-9 [chloroplast]
   Genes: ATTanz_1_CG10360 and ATTanz_1_CG10590 and ATTanz_1_CG10930 and ATTanz_1_CG11460 and ATTanz_1_1G15490 and ATTanz_1_1G42390 and ATTanz_1_1G59910 and ATTanz_1_1G70640 and ATTanz_1_2G14190 and ATTanz_1_2G29960 and ATTanz_1_3G30260 and ATTanz_1_4G28350 and ATTanz_1_5G66040 and AtCg00070 and AtCg00080 and AtCg00220 and AtCg00270 and AtCg00300 and AtCg00550 and AtCg00560 and AtCg00570 and AtCg00580 and AtCg00690 and AtCg00700

3824. photosystem II (PSII_h_EXP_4380), EC 1.10.3.9
   2 H2O, water [chloroplast] + 4 H+, proton [chloroplast] + 4 Photon [chloroplast] + 2 Plastoquinone-9 [chloroplast] + 0.00847227 prot_G00024 [chloroplast] + 0.00585607 prot_G00137 [chloroplast] + 0.00852701 prot_G00232 [chloroplast] + 0.0043989 prot_G00284 [chloroplast] + 0.00411388 prot_G00503 [chloroplast] + 0.00354605 prot_G00579 [chloroplast] + 0.0105973 prot_G00800 [chloroplast] + 0.00334461 prot_G00816 [chloroplast] + 0.00747528 prot_G01199 [chloroplast] + 0.0118793 prot_G01575 [chloroplast] + 0.0033811 prot_G01636 [chloroplast] + 0.0170967 prot_G01673 [chloroplast] + 0.0266649 prot_G01698 [chloroplast] + 0.0144323 prot_P56761 [chloroplast] + 0.00342562 prot_P56779 [chloroplast] + 0.00150243 prot_P56781 [chloroplast] + 0.0025454 prot_P56782 [chloroplast] + 0.00239724 prot_P56790 [chloroplast] + 0.00163125 prot_P60129 [chloroplast] + 0.00139477 prot_P61839 [chloroplast] + 0.00161446 prot_P62095 [chloroplast] + 0.00152104 prot_P62100 [chloroplast] + 0.00138054 prot_P62109 [chloroplast] + 0.00172321 prot_P62113 [chloroplast] -> O2, oxygen [chloroplast] + 4 H+, proton [thylakoidLumen] + 2 Plastoquinol-9 [chloroplast]
   Genes: ATTanz_1_CG10110 and ATTanz_1_CG10540 and ATTanz_1_CG11040 and ATTanz_1_CG11250 and ATTanz_1_1G15490 and ATTanz_1_1G42390 and ATTanz_1_1G59910 and ATTanz_1_1G70640 and ATTanz_1_2G14190 and ATTanz_1_2G29960 and ATTanz_1_3G30260 and ATTanz_1_3G46540 and ATTanz_1_4G14150 and AtCg00070 and AtCg00080 and AtCg00220 and AtCg00270 and AtCg00300 and AtCg00550 and AtCg00560 and AtCg00570 and AtCg00580 and AtCg00690 and AtCg00700

3825. photosystem II (PSII_h_EXP_4381), EC 1.10.3.9
   2 H2O, water [chloroplast] + 4 H+, proton [chloroplast] + 4 Photon [chloroplast] + 2 Plastoquinone-9 [chloroplast] + 0.00847227 prot_G00024 [chloroplast] + 0.00585607 prot_G00137 [chloroplast] + 0.00852701 prot_G00232 [chloroplast] + 0.0043989 prot_G00284 [chloroplast] + 0.00411388 prot_G00503 [chloroplast] + 0.00354605 prot_G00579 [chloroplast] + 0.0105973 prot_G00800 [chloroplast] + 0.00334461 prot_G00816 [chloroplast] + 0.00747528 prot_G01199 [chloroplast] + 0.0118793 prot_G01575 [chloroplast] + 0.0170967 prot_G01601 [chloroplast] + 0.0033811 prot_G01664 [chloroplast] + 0.0266649 prot_G01698 [chloroplast] + 0.0144323 prot_P56761 [chloroplast] + 0.00342562 prot_P56779 [chloroplast] + 0.00150243 prot_P56781 [chloroplast] + 0.0025454 prot_P56782 [chloroplast] + 0.00239724 prot_P56790 [chloroplast] + 0.00163125 prot_P60129 [chloroplast] + 0.00139477 prot_P61839 [chloroplast] + 0.00161446 prot_P62095 [chloroplast] + 0.00152104 prot_P62100 [chloroplast] + 0.00138054 prot_P62109 [chloroplast] + 0.00172321 prot_P62113 [chloroplast] -> O2, oxygen [chloroplast] + 4 H+, proton [thylakoidLumen] + 2 Plastoquinol-9 [chloroplast]
   Genes: ATTanz_1_CG10110 and ATTanz_1_CG10540 and ATTanz_1_CG11030 and ATTanz_1_CG11260 and ATTanz_1_1G15490 and ATTanz_1_1G42390 and ATTanz_1_1G59910 and ATTanz_1_1G70640 and ATTanz_1_2G14190 and ATTanz_1_2G29960 and ATTanz_1_3G30260 and ATTanz_1_3G46540 and ATTanz_1_4G14150 and AtCg00070 and AtCg00080 and AtCg00220 and AtCg00270 and AtCg00300 and AtCg00550 and AtCg00560 and AtCg00570 and AtCg00580 and AtCg00690 and AtCg00700

3826. photosystem II (PSII_h_EXP_4382), EC 1.10.3.9
   2 H2O, water [chloroplast] + 4 H+, proton [chloroplast] + 4 Photon [chloroplast] + 2 Plastoquinone-9 [chloroplast] + 0.00847227 prot_G00024 [chloroplast] + 0.00585607 prot_G00137 [chloroplast] + 0.00852701 prot_G00232 [chloroplast] + 0.0043989 prot_G00284 [chloroplast] + 0.00411388 prot_G00503 [chloroplast] + 0.00354605 prot_G00579 [chloroplast] + 0.0105973 prot_G00800 [chloroplast] + 0.00334461 prot_G00816 [chloroplast] + 0.00747528 prot_G01199 [chloroplast] + 0.0033811 prot_G01568 [chloroplast] + 0.0118793 prot_G01575 [chloroplast] + 0.0266649 prot_G01698 [chloroplast] + 0.0167511 prot_G01767 [chloroplast] + 0.0144323 prot_P56761 [chloroplast] + 0.00342562 prot_P56779 [chloroplast] + 0.00150243 prot_P56781 [chloroplast] + 0.0025454 prot_P56782 [chloroplast] + 0.00239724 prot_P56790 [chloroplast] + 0.00163125 prot_P60129 [chloroplast] + 0.00139477 prot_P61839 [chloroplast] + 0.00161446 prot_P62095 [chloroplast] + 0.00152104 prot_P62100 [chloroplast] + 0.00138054 prot_P62109 [chloroplast] + 0.00172321 prot_P62113 [chloroplast] -> O2, oxygen [chloroplast] + 4 H+, proton [thylakoidLumen] + 2 Plastoquinol-9 [chloroplast]
   Genes: ATTanz_1_CG10110 and ATTanz_1_CG10540 and ATTanz_1_CG10940 and ATTanz_1_CG11350 and ATTanz_1_1G15490 and ATTanz_1_1G42390 and ATTanz_1_1G59910 and ATTanz_1_1G70640 and ATTanz_1_2G14190 and ATTanz_1_2G29960 and ATTanz_1_3G30260 and ATTanz_1_3G46540 and ATTanz_1_4G14150 and AtCg00070 and AtCg00080 and AtCg00220 and AtCg00270 and AtCg00300 and AtCg00550 and AtCg00560 and AtCg00570 and AtCg00580 and AtCg00690 and AtCg00700

3827. photosystem II (PSII_h_EXP_4383), EC 1.10.3.9
   2 H2O, water [chloroplast] + 4 H+, proton [chloroplast] + 4 Photon [chloroplast] + 2 Plastoquinone-9 [chloroplast] + 0.00847227 prot_G00024 [chloroplast] + 0.00585607 prot_G00137 [chloroplast] + 0.00852701 prot_G00232 [chloroplast] + 0.0043989 prot_G00284 [chloroplast] + 0.00411388 prot_G00503 [chloroplast] + 0.00354605 prot_G00579 [chloroplast] + 0.0105973 prot_G00800 [chloroplast] + 0.00334461 prot_G00816 [chloroplast] + 0.00747528 prot_G01199 [chloroplast] + 0.0118793 prot_G01575 [chloroplast] + 0.0170967 prot_G01639 [chloroplast] + 0.0266649 prot_G01698 [chloroplast] + 0.0033811 prot_G01765 [chloroplast] + 0.0144323 prot_P56761 [chloroplast] + 0.00342562 prot_P56779 [chloroplast] + 0.00150243 prot_P56781 [chloroplast] + 0.0025454 prot_P56782 [chloroplast] + 0.00239724 prot_P56790 [chloroplast] + 0.00163125 prot_P60129 [chloroplast] + 0.00139477 prot_P61839 [chloroplast] + 0.00161446 prot_P62095 [chloroplast] + 0.00152104 prot_P62100 [chloroplast] + 0.00138054 prot_P62109 [chloroplast] + 0.00172321 prot_P62113 [chloroplast] -> O2, oxygen [chloroplast] + 4 H+, proton [thylakoidLumen] + 2 Plastoquinol-9 [chloroplast]
   Genes: ATTanz_1_CG10110 and ATTanz_1_CG10540 and ATTanz_1_CG10930 and ATTanz_1_CG11360 and ATTanz_1_1G15490 and ATTanz_1_1G42390 and ATTanz_1_1G59910 and ATTanz_1_1G70640 and ATTanz_1_2G14190 and ATTanz_1_2G29960 and ATTanz_1_3G30260 and ATTanz_1_3G46540 and ATTanz_1_4G14150 and AtCg00070 and AtCg00080 and AtCg00220 and AtCg00270 and AtCg00300 and AtCg00550 and AtCg00560 and AtCg00570 and AtCg00580 and AtCg00690 and AtCg00700

3828. photosystem II (PSII_h_EXP_4384), EC 1.10.3.9
   2 H2O, water [chloroplast] + 4 H+, proton [chloroplast] + 4 Photon [chloroplast] + 2 Plastoquinone-9 [chloroplast] + 0.00847227 prot_G00024 [chloroplast] + 0.00585607 prot_G00137 [chloroplast] + 0.00852701 prot_G00232 [chloroplast] + 0.0043989 prot_G00284 [chloroplast] + 0.00411388 prot_G00503 [chloroplast] + 0.00354605 prot_G00579 [chloroplast] + 0.0105973 prot_G00800 [chloroplast] + 0.00334461 prot_G00816 [chloroplast] + 0.00747528 prot_G01199 [chloroplast] + 0.0266649 prot_G01696 [chloroplast] + 0.0170967 prot_G01717 [chloroplast] + 0.0118793 prot_G01726 [chloroplast] + 0.0033811 prot_G01740 [chloroplast] + 0.0144323 prot_P56761 [chloroplast] + 0.00342562 prot_P56779 [chloroplast] + 0.00150243 prot_P56781 [chloroplast] + 0.0025454 prot_P56782 [chloroplast] + 0.00239724 prot_P56790 [chloroplast] + 0.00163125 prot_P60129 [chloroplast] + 0.00139477 prot_P61839 [chloroplast] + 0.00161446 prot_P62095 [chloroplast] + 0.00152104 prot_P62100 [chloroplast] + 0.00138054 prot_P62109 [chloroplast] + 0.00172321 prot_P62113 [chloroplast] -> O2, oxygen [chloroplast] + 4 H+, proton [thylakoidLumen] + 2 Plastoquinol-9 [chloroplast]
   Genes: ATTanz_1_CG10040 and ATTanz_1_CG10590 and ATTanz_1_CG11150 and ATTanz_1_CG11160 and ATTanz_1_1G15490 and ATTanz_1_1G42390 and ATTanz_1_1G59910 and ATTanz_1_1G70640 and ATTanz_1_2G14190 and ATTanz_1_2G29960 and ATTanz_1_3G30260 and ATTanz_1_3G46540 and ATTanz_1_4G14150 and AtCg00070 and AtCg00080 and AtCg00220 and AtCg00270 and AtCg00300 and AtCg00550 and AtCg00560 and AtCg00570 and AtCg00580 and AtCg00690 and AtCg00700